# Biosynthesis of nucleotide sugars - Actinoplanes sichuanensis
KEGG pathway asic01250
Organism: Actinoplanes sichuanensis (Prokaryotes > Bacteria > Actinomycetota > Actinoplanes)
Derived from the reference map by orthology, which does not show that the pathway is active here.
Class: Pathway map

UDP-MurNAc biosynthesis, Fru-6P => UDP-MurNAc (module M00995, complete in this genome):
(1) D-Fructose 6-phosphate => D-Glucosamine 6-phosphate. L-Glutamine + D-Fructose 6-phosphate <=> L-Glutamate + D-Glucosamine 6-phosphate (R00768, EC 2.6.1.16). Catalysed by glutamine---fructose-6-phosphate transaminase (isomerizing): glmS (Q0Z83_081410), Q0Z83_096990.
(2) D-Glucosamine 6-phosphate => alpha-D-Glucosamine 1-phosphate. alpha-D-Glucosamine 1-phosphate <=> D-Glucosamine 6-phosphate (R02060, EC 5.4.2.10). Catalysed by phosphoglucosamine mutase: glmM (Q0Z83_081440).
(3) alpha-D-Glucosamine 1-phosphate => N-Acetyl-alpha-D-glucosamine 1-phosphate. Acetyl-CoA + alpha-D-Glucosamine 1-phosphate <=> CoA + N-Acetyl-alpha-D-glucosamine 1-phosphate (R05332, EC 2.3.1.157). Catalysed by bifunctional UDP-N-acetylglucosamine pyrophosphorylase / glucosamine-1-phosphate N-acetyltransferase: glmU (Q0Z83_094850).
(4) N-Acetyl-alpha-D-glucosamine 1-phosphate => UDP-N-acetyl-alpha-D-glucosamine. UTP + N-Acetyl-alpha-D-glucosamine 1-phosphate <=> Diphosphate + UDP-N-acetyl-alpha-D-glucosamine (R00416, EC 2.7.7.23). Catalysed by bifunctional UDP-N-acetylglucosamine pyrophosphorylase / glucosamine-1-phosphate N-acetyltransferase: glmU.
(5) UDP-N-acetyl-alpha-D-glucosamine => UDP-N-acetyl-3-(1-carboxyvinyl)-D-glucosamine. Phosphoenolpyruvate + UDP-N-acetyl-alpha-D-glucosamine <=> UDP-N-acetyl-3-(1-carboxyvinyl)-D-glucosamine + Orthophosphate (R00660, EC 2.5.1.7). Catalysed by UDP-N-acetylglucosamine 1-carboxyvinyltransferase: murA_1 (Q0Z83_073340), murA_2 (Q0Z83_098060).
(6) UDP-N-acetyl-3-(1-carboxyvinyl)-D-glucosamine => UDP-N-acetylmuramate. UDP-N-acetylmuramate + NAD+ <=> UDP-N-acetyl-3-(1-carboxyvinyl)-D-glucosamine + NADH + H+ (R03191, EC 1.3.1.98). Catalysed by UDP-N-acetylmuramate dehydrogenase: Q0Z83_093300. Alternatively: UDP-N-acetylmuramate + NADP+ <=> UDP-N-acetyl-3-(1-carboxyvinyl)-D-glucosamine + NADPH + H+ (R03192, EC 1.3.1.98). Catalysed by UDP-N-acetylmuramate dehydrogenase: Q0Z83_093300.

UDP-Glc biosynthesis, Glc => UDP-Glc (module M00549, complete in this genome):
(1) alpha-D-Glucose => alpha-D-Glucose 6-phosphate. ATP + alpha-D-Glucose <=> ADP + alpha-D-Glucose 6-phosphate (R01786, EC 2.7.1.2). Catalysed by glucokinase: Q0Z83_007190, Q0Z83_072920, Q0Z83_092490. Alternatively: Polyphosphate + alpha-D-Glucose <=> Polyphosphate + alpha-D-Glucose 6-phosphate (R02189, EC 2.7.1.63). Catalysed by polyphosphate glucokinase: Q0Z83_004750, Q0Z83_102030.
(2) alpha-D-Glucose 6-phosphate => D-Glucose 1-phosphate. D-Glucose 1-phosphate <=> alpha-D-Glucose 6-phosphate (R00959, EC 5.4.2.2). Catalysed by phosphoglucomutase: pgm (Q0Z83_009520).
(3) D-Glucose 1-phosphate => UDP-glucose. UTP + D-Glucose 1-phosphate <=> Diphosphate + UDP-glucose (R00289, EC 2.7.7.9). Catalysed by UTP--glucose-1-phosphate uridylyltransferase: galU (Q0Z83_094580).

dTDP-L-Rha biosynthesis, Glc-1P => dTDP-L-Rha (module M00793, complete in this genome):
(1) D-Glucose 1-phosphate => dTDP-glucose. dTTP + D-Glucose 1-phosphate <=> Diphosphate + dTDP-glucose (R02328, EC 2.7.7.24). Catalysed by glucose-1-phosphate thymidylyltransferase: rfbA (Q0Z83_066970).
(2) dTDP-glucose => dTDP-4-oxo-6-deoxy-D-glucose. dTDP-glucose <=> dTDP-4-oxo-6-deoxy-D-glucose + H2O (R06513, EC 4.2.1.46). Catalysed by dTDP-glucose 4,6-dehydratase: rfbB (Q0Z83_066980).
(3) dTDP-4-oxo-6-deoxy-D-glucose <=> dTDP-4-dehydro-beta-L-rhamnose (R06514, EC 5.1.3.13). Catalysed by dTDP-4-dehydrorhamnose 3,5-epimerase: Q0Z83_066960.
(4) dTDP-4-dehydro-beta-L-rhamnose => dTDP-L-rhamnose. dTDP-L-rhamnose + NADP+ <=> dTDP-4-dehydro-beta-L-rhamnose + NADPH + H+ (R02777, EC 1.1.1.133). Catalysed by dTDP-4-dehydrorhamnose reductase: Q0Z83_031380, Q0Z83_053130, rfbD (Q0Z83_066990).

GDP-Man biosynthesis, Fru-6P => GDP-Man (module M01000, complete in this genome):
(1) D-Fructose 6-phosphate <=> D-Mannose 6-phosphate. D-Mannose 6-phosphate <=> D-Fructose 6-phosphate (R00772, EC 5.3.1.8). Catalysed by mannose-6-phosphate isomerase: manA (Q0Z83_079430); glucose/mannose-6-phosphate isomerase: Q0Z83_079440.
(2) D-Mannose 6-phosphate <=> D-Mannose 1-phosphate (R01818, EC 5.4.2.8). Catalysed by phosphomannomutase: Q0Z83_079460, Q0Z83_095250.
(3) D-Mannose 1-phosphate => GDP-mannose. GTP + D-Mannose 1-phosphate <=> Diphosphate + GDP-mannose (R00885, EC 2.7.7.13). Catalysed by mannose-1-phosphate guanylyltransferase: Q0Z83_079610.

UDP-Gal biosynthesis, Gal => UDP-Gal (module M00554, complete in this genome):
(1) alpha-D-Galactose => alpha-D-Galactose 1-phosphate. ATP + alpha-D-Galactose <=> ADP + alpha-D-Galactose 1-phosphate (R01092, EC 2.7.1.6). Catalysed by galactokinase: galK (Q0Z83_094940).
(2) alpha-D-Galactose 1-phosphate => UDP-alpha-D-galactose. UDP-glucose + alpha-D-Galactose 1-phosphate <=> D-Glucose 1-phosphate + UDP-alpha-D-galactose (R00955, EC 2.7.7.12). Catalysed by UDPglucose--hexose-1-phosphate uridylyltransferase: galT (Q0Z83_080720).

UDP-ManNAcA biosynthesis, UDP-GlcNAc => UDP-ManNAcA (module M01014, complete in this genome):
(1) UDP-N-acetyl-alpha-D-glucosamine <=> UDP-N-acetyl-D-mannosamine (R00420, EC 5.1.3.14). Catalysed by UDP-N-acetylglucosamine 2-epimerase (non-hydrolysing): wecB (Q0Z83_090880).
(2) UDP-N-acetyl-D-mannosamine => UDP-N-acetyl-D-mannosaminouronate. UDP-N-acetyl-D-mannosamine + 2 NAD+ + H2O <=> UDP-N-acetyl-D-mannosaminouronate + 2 NADH + 2 H+ (R03317, EC 1.1.1.336). Catalysed by UDP-N-acetyl-D-mannosaminuronic acid dehydrogenase: Q0Z83_068630.

ADP-LDmanHep biosynthesis, sedoheptulose-7P => ADP-LDmanHep (module M00064, partly present):
(1) Sedoheptulose 7-phosphate <=> D-glycero-beta-D-manno-Heptose 7-phosphate (R05645, EC 5.3.1.28). Catalysed by D-sedoheptulose 7-phosphate isomerase: Q0Z83_056190.
(2) D-glycero-beta-D-manno-Heptose 7-phosphate => D-glycero-beta-D-manno-Heptose 1,7-bisphosphate. ATP + D-glycero-beta-D-manno-Heptose 7-phosphate <=> ADP + D-glycero-beta-D-manno-Heptose 1,7-bisphosphate (R05646, EC 2.7.1.167). Catalysed by D-beta-D-heptose 7-phosphate kinase / D-beta-D-heptose 1-phosphate adenosyltransferase: Q0Z83_056180.
(3) D-glycero-beta-D-manno-Heptose 1,7-bisphosphate => D-glycero-beta-D-manno-Heptose 1-phosphate. Reaction R05647. No gene is listed for this step.
(4) D-glycero-beta-D-manno-Heptose 1-phosphate => ADP-D-glycero-beta-D-manno-heptose. ATP + D-glycero-beta-D-manno-Heptose 1-phosphate <=> Diphosphate + ADP-D-glycero-beta-D-manno-heptose (R05644, EC 2.7.7.70). Catalysed by D-beta-D-heptose 7-phosphate kinase / D-beta-D-heptose 1-phosphate adenosyltransferase: Q0Z83_056180.
(5) ADP-D-glycero-beta-D-manno-heptose => ADP-L-glycero-beta-D-manno-heptose. Reaction R05176. No gene is listed for this step.

Further reactions:
* UDP-N-acetyl-alpha-D-glucosamine => UDP-2-acetamido-2,6-dideoxy-beta-L-arabino-hexos-4-ulose. UDP-N-acetyl-alpha-D-glucosamine <=> UDP-2-acetamido-2,6-dideoxy-beta-L-arabino-hexos-4-ulose + H2O (R09697, EC 4.2.1.115). Catalysed by UDP-N-acetylglucosamine 4,6-dehydratase: pseB (Q0Z83_083950).
* CDP-3,6-dideoxy-D-glucose <=> CDP-3,6-dideoxy-D-mannose (R04266, EC 5.1.3.10). Catalysed by CDP-paratose 2-epimerase: Q0Z83_103920.
* UDP-N-acetyl-alpha-D-glucosamine => UDP-N-acetyl-2-amino-2-deoxy-D-glucuronate. UDP-N-acetyl-alpha-D-glucosamine + 2 NAD+ + H2O <=> UDP-N-acetyl-2-amino-2-deoxy-D-glucuronate + 2 NADH + 2 H+ (R00421, EC 1.1.1.136). Catalysed by UDP-N-acetyl-D-glucosamine dehydrogenase: Q0Z83_064310, Q0Z83_099720.
* UDP-2-acetamido-3-amino-2,3-dideoxy-alpha-D-glucuronate => UDP-2,3-diacetamido-2,3-dideoxy-alpha-D-glucuronate. Acetyl-CoA + UDP-2-acetamido-3-amino-2,3-dideoxy-alpha-D-glucuronate <=> CoA + UDP-2,3-diacetamido-2,3-dideoxy-alpha-D-glucuronate (R10100, EC 2.3.1.201). Catalysed by UDP-2-acetamido-3-amino-2,3-dideoxy-glucuronate N-acetyltransferase: Q0Z83_066680.
* GDP-4-dehydro-6-deoxy-D-mannose => GDP-4-amino-4,6-dideoxy-alpha-D-mannose. GDP-4-amino-4,6-dideoxy-alpha-D-mannose + 2-Oxoglutarate <=> GDP-4-dehydro-6-deoxy-D-mannose + L-Glutamate (R10460, EC 2.6.1.102). Catalysed by perosamine synthetase: Q0Z83_111570.
* Sedoheptulose 7-phosphate <=> D-glycero-alpha-D-manno-Heptose 7-phosphate (R09769, EC 5.3.1.28). Catalysed by D-sedoheptulose 7-phosphate isomerase: Q0Z83_056190.
* N-Acetylmuramic acid alpha-1-phosphate => UDP-N-acetylmuramate. N-Acetylmuramic acid alpha-1-phosphate + UTP <=> UDP-N-acetylmuramate + Diphosphate (R11025, EC 2.7.7.99). Catalysed by N-acetyl-alpha-D-muramate 1-phosphate uridylyltransferase: Q0Z83_073090.
* UDP-glucose => UDP-glucuronate. UDP-glucose + H2O + 2 NAD+ <=> UDP-glucuronate + 2 NADH + 2 H+ (R00286, EC 1.1.1.22). Catalysed by UDPglucose 6-dehydrogenase: Q0Z83_057380.
* UDP-glucose <=> UDP-alpha-D-galactose (R00291, EC 5.1.3.2). Catalysed by UDP-glucose 4-epimerase: Q0Z83_066700, Q0Z83_068650, Q0Z83_079070, Q0Z83_083380, Q0Z83_093970, galE (Q0Z83_094950).
* D-Glucose 1-phosphate => ADP-glucose. ATP + D-Glucose 1-phosphate <=> Diphosphate + ADP-glucose (R00948, EC 2.7.7.27). Catalysed by glucose-1-phosphate adenylyltransferase: glgC (Q0Z83_007350).
* dTDP-6-deoxy-beta-L-talose <=> dTDP-L-rhamnose (R10279, EC 5.1.3.25). Catalysed by dTDP-L-rhamnose 4-epimerase: Q0Z83_048940.
* alpha-D-Glucose 6-phosphate <=> D-Fructose 6-phosphate (R13199, EC 5.3.1.9). Catalysed by glucose-6-phosphate isomerase: pgi (Q0Z83_008980); glucose/mannose-6-phosphate isomerase: Q0Z83_079440.
* D-Fructose => D-Fructose 6-phosphate. ATP + D-Fructose <=> ADP + D-Fructose 6-phosphate (R00760, EC 2.7.1.4). Catalysed by fructokinase: Q0Z83_024710, Q0Z83_070400.

Modules complete in this genome:
* UDP-Glc biosynthesis, Glc => UDP-Glc (M00549)
* UDP-Gal biosynthesis, Gal => UDP-Gal (M00554)
* dTDP-L-Rha biosynthesis, Glc-1P => dTDP-L-Rha (M00793)
* UDP-GlcNAc biosynthesis, prokaryotes, Fru-6P => UDP-GlcNAc (M00909)
* UDP-MurNAc biosynthesis, Fru-6P => UDP-MurNAc (M00995)
* UDP-ManNAcA biosynthesis, UDP-GlcNAc => UDP-ManNAcA (M01014)
* GDP-Man biosynthesis, Fru-6P => GDP-Man (M01000)
